One subsystem of BPE_RA6 (Devlin-Moyer/macaw), a genome-scale metabolic model of an organism or community that the file does not name: 11 reactions and 20 genes.

1. testosterone:NAD+ 17-oxidoreductase, EC 1.1.1.51, 1.1.1.239
   NAD+ + Testosterone <=> NADH + H+ + Androstenedione  (system)
   Genes: BP1923 or BP1645 or BP2770

2. testosterone:NADP+ 17-oxidoreductase, EC 1.1.1.51, 1.1.1.64
   NADP+ + Testosterone <=> NADPH + H+ + Androstenedione  (system)
   Genes: BP1923 or BP1645 or BP2770

3. Estradiol-17beta:NAD+ 17-oxidoreductase, EC 1.1.1.51, 1.1.1.62
   NAD+ + Estradiol-17beta <=> NADH + H+ + Estrone  (system)
   Genes: BP1923 or BP1645 or BP2770

4. Estradiol-17beta:NADP+ 17-oxidoreductase, EC 1.1.1.51, 1.1.1.62
   NADP+ + Estradiol-17beta <=> NADPH + H+ + Estrone  (system)
   Genes: BP1923 or BP1645 or BP2770

5. Androst-5-ene-3beta,17beta-diol:NAD+ oxidoreductase, EC 1.1.1.51
   NADH + H+ + Dehydroepiandrosterone => NAD+ + Androstenediol  (system)
   Genes: BP1923 or BP1645 or BP2770

6. Androst-5-ene-3beta,17beta-diol:NADP+ oxidoreductase, EC 1.1.1.51
   NADPH + H+ + Dehydroepiandrosterone => NADP+ + Androstenediol  (system)
   Genes: BP1923 or BP1645 or BP2770

7. Estrone 3-sulfate sulfohydrolase, EC 3.1.6.1
   H2O + Estrone 3-sulfate => Sulfate + Estrone  (system)
   Genes: BP1635

8. Cortolone:NAD+ oxidoreductase, EC 1.1.1.53
   NADH + H+ + Tetrahydrocortisone => NAD+ + Cortolone  (system)
   Genes: BP2554 or BP2854 or BP0772 or BP1128 or BP2841 or BP1785 or BP0859 or BP0229 or BP1923 or BP1668 or BP2454 or BP0466 or BP1645 or BP0219 or BP2853 or BP2770 or BP2726 or BP1581 or BP1686

9. Cortol:NAD+ oxidoreductase, EC 1.1.1.53
   NADH + H+ + Urocortisol => NAD+ + Cortol  (system)
   Genes: BP2554 or BP2854 or BP0772 or BP1128 or BP2841 or BP1785 or BP0859 or BP0229 or BP1923 or BP1668 or BP2454 or BP0466 or BP1645 or BP0219 or BP2853 or BP2770 or BP2726 or BP1581 or BP1686

10. 3alpha,20alpha,21-Trihydroxy-5beta-pregnane-11-one:NAD+ oxidoreductase, EC 1.1.1.53
   NADH + H+ + 3alpha,21-Dihydroxy-5beta-pregnane-11,20-dione => NAD+ + 3alpha,20alpha,21-Trihydroxy-5beta-pregnan-11-one  (system)
   Genes: BP2554 or BP2854 or BP0772 or BP1128 or BP2841 or BP1785 or BP0859 or BP0229 or BP1923 or BP1668 or BP2454 or BP0466 or BP1645 or BP0219 or BP2853 or BP2770 or BP2726 or BP1581 or BP1686

11. Pregnanediol:NAD+ oxidoreductase, EC 1.1.1.53
   NAD+ + Pregnanediol <=> NADH + H+ + Pregnanolone  (system)
   Genes: BP2554 or BP2854 or BP0772 or BP1128 or BP2841 or BP1785 or BP0859 or BP0229 or BP1923 or BP1668 or BP2454 or BP0466 or BP1645 or BP0219 or BP2853 or BP2770 or BP2726 or BP1581 or BP1686

Genes: BP1923, BP1645, BP2770, BP1635, BP2554, BP2854, BP0772, BP1128, BP2841, BP1785, BP0859, BP0229, BP1668, BP2454, BP0466, BP0219, BP2853, BP2726, BP1581, BP1686

Subsystem: Steroid hormone biosynthesis